Cardiolipin Biosynthesis CL(18:1(9Z)/20:4(5Z,8Z,11Z,14Z)/22:6(4Z,7Z,10Z,13Z,16Z,19Z)/22:5(7Z,10Z,13Z,16Z,19Z)) (SMP0654599)

Organism: Rattus norvegicus
Category: Metabolite Pathway / Metabolic

Description:
Cardiolipin (CL) is an important component of the inner mitochondrial membrane where it constitutes about 20% of the total lipid composition. It is essential for the optimal function of numerous enzymes that are involved in mitochondrial energy metabolism (Wikipedia). Cardiolipin biosynthesis occurs mainly in the mitochondria, but there also exists an alternative synthesis route for CDP-diacylglycerol that takes place in the endoplasmic reticulum. This second route may supplement this pathway. All membrane-localized enzymes are coloured dark green in the image. First, dihydroxyacetone phosphate (or glycerone phosphate) from glycolysis is used by the cytosolic enzyme glycerol-3-phosphate dehydrogenase [NAD(+)] to synthesize sn-glycerol 3-phosphate. Second, the mitochondrial outer membrane enzyme glycerol-3-phosphate acyltransferase esterifies an acyl-group to the sn-1 position of sn-glycerol 3-phosphate to form 1-acyl-sn-glycerol 3-phosphate (lysophosphatidic acid or LPA). Third, the enzyme 1-acyl-sn-glycerol-3-phosphate acyltransferase converts LPA into phosphatidic acid (PA or 1,2-diacyl-sn-glycerol 3-phosphate) by esterifying an acyl-group to the sn-2 position of the glycerol backbone. PA is then transferred to the inner mitochondrial membrane to continue cardiolipin synthesis. Fourth, magnesium-dependent phosphatidate cytidylyltransferase catalyzes the conversion of PA into CDP-diacylglycerol. Fifth, CDP-diacylglycerol--glycerol-3-phosphate 3-phosphatidyltransferase synthesizes phosphatidylglycerophosphate (PGP). Sixth, phosphatidylglycerophosphatase and protein-tyrosine phosphatase dephosphorylates PGP to form phosphatidylglycerol (PG). Last, cardiolipin synthase catalyzes the synthesis of cardiolipin by transferring a phosphatidyl group from a second CDP-diacylglycerol to PG. It requires a divalent metal cation cofactor.

References:
PMID 15057822, PMID 22673903, PMID 15489334, PMID 15632090